One subsystem of blankName (saracardoso/Metabolic_Models), a genome-scale metabolic model of Homo sapiens: 9 reactions.

- NADP+ [cytosol] + NADPH [nucleus] ⇌ NADP+ [nucleus] + NADPH [cytosol]. MAR09725, no gene assigned.
- (1aalpha,2beta,3alpha,11calpha)-1a,2,3,11c-tetrahydro-6,11-dimethylbenzo[6,7]phenanthro[3,4-b]oxirene-2,3-diol [cytosol] + (1R)-hydroxy-(2R)-glutathionyl-1,2-dihydronaphthalene [cytosol] + (1S)-hydroxy-(2S)-glutathionyl-1,2-dihydronaphthalene [cytosol] + 1,2-dihydroxy-3,4-epoxy-1,2,3,4-tetrahydronaphthalene [cytosol] + 1,2-naphthoquinone [cytosol] + 1,4-naphthoquinone [cytosol] + 1-naphthylamine [cytosol] + 1-nitro-5,6-dihydroxy-dihydronaphthalene [cytosol] + 1-nitro-5-glutathionyl-6-hydroxy-5,6-dihydronaphthalene [cytosol] + 1-nitro-5-hydroxy-6-glutathionyl-5,6-dihydronaphthalene [cytosol] + 1-nitro-7-glutathionyl-8-hydroxy-7,8-dihydronaphthalene [cytosol] + 1-nitro-7-hydroxy-8-glutathionyl-7,8-dihydronaphthalene [cytosol] + 2,2-dichloro-1,1-ethanediol [cytosol] + 2,3-dihydro-2-S-glutathionyl-3-hydroxy bromobenzene [cytosol] + 2-bromophenol [cytosol] + 3,4-dihydro-3-hydroxy-4-S-glutathionyl bromobenzene [cytosol] + 3-succinoylpyridine [cytosol] + 4-(methylnitrosamino)-1-(1-oxido-3-pyridinyl)-1-butanone [cytosol] + 4-(methylnitrosamino)-1-(3-pyridyl)-1-butanol glucuronide [cytosol] + 4-(methylnitrosamino)-1-(3-pyridyl-N-oxide)-1-butanol [cytosol] + 4,5-dihydro-4-hydroxy-5-S-glutathionyl-benzo[a]pyrene [cytosol] + 4-bromo-3,5-cyclohexadiene-1,2-dione [cytosol] + 6-[2,3-dihydroxy-1-(hydroxymethyl)propyl]-1,2-dihydro-7-hydroxy-9-methoxy-cyclopenta[c][1]benzopyran-3,4-dione [cytosol] + 7,8-dihydro-7-hydroxy-8-S-glutathionyl-benzo[a]pyrene [cytosol] + 7-hydroxymethyl-12-methylbenz[a]anthracene sulfate [cytosol] + 9-hydroxybenzo[a]pyrene-4,5-oxide [cytosol] + aflatoxin B1-endo-8,9-epoxide [cytosol] + aflatoxin B1-exo-8,9-epoxide-GSH [cytosol] + aflatoxin M1-8,9-epoxide [cytosol] + aflatoxin Q1 [cytosol] + benzo[a]pyrene-7,8-dihydrodiol-9,10-oxide [cytosol] + dichloroacetate [cytosol] + gamma-hydroxy-3-pyridinebutanoate [cytosol] + 2 hydrobromic acid [cytosol] + hydrochloride [cytosol] + nitrogen [cytosol] + NNAL-N-glucuronide [cytosol] + N-nitrosomethanamine [cytosol] + S-(1,2-dichlorovinyl)glutathione [cytosol] + S-(2,2-dichloro-1-hydroxy)ethyl glutathione [cytosol] + S-(2-hydroxyethyl)glutathione [cytosol] + trans-5,6-dihydro-5,6-dihydroxy-7,12-dimethylbenz[a]anthracene [cytosol] + trichloroethanol glucuronide [cytosol] → xenobiotics [extracellular]. MAR00035, no gene assigned.
- (11R)-HPETE [cytosol] + (13E)-11alpha-hydroxy-9,15-dioxoprost-13-enoate [cytosol] + (13E)-tetranor-16-carboxy-LTE4 [peroxisome] + (18R)-hydroxy-(5Z,8Z,11Z,14Z,16E)-eicosapentaenoic acid [cytosol] + 10,11-dihydro-12R-hydroxy-LTC4 [cytosol] + 10,11-dihydro-12R-hydroxy-LTC4 [mitochondria] + 10,11-dihydro-12R-hydroxy-LTC4 [peroxisome] + 10-HETE [cytosol] + 10-HETE [endoplasmic reticulum] + 10-hydroxy-octadec-(12Z)-enoate-9-beta-D-glucuronide [cytosol] + 10-hydroxy-octadec-(12Z)-enoate-9-beta-D-glucuronide [endoplasmic reticulum] + 11,12,15-THETA [cytosol] + 11,12-DHET [cytosol] + 11,12-dihydroxy-(5E,7E,9E,14Z)-eicosatetraenoate [cytosol] + 11,14,15-THETA [cytosol] + 11,15-cyclo-8,12,14-trihydroxy-(5Z,9E)-eicosadienoic acid [cytosol] + 11beta-hydroxyandrost-4-ene-3,17-dione [cytosol] + 11beta-hydroxyandrost-4-ene-3,17-dione [mitochondria] + 11beta-hydroxyandrost-4-ene-3,17-dione [endoplasmic reticulum] + 11-dehydro-thromboxane B2 [cytosol] + 11-HETE [cytosol] + 11-HpODE [cytosol] + 11-trans-LTE4 [cytosol] + 12(R)-HPETE [cytosol] + 12(S)-HHT [cytosol] + 12,20-diHETE [cytosol] + 12,20-diHETE [endoplasmic reticulum] + 12,20-dioxo-LTB4 [cytosol] + 12-epi-LTB4 [cytosol] + 12-hetre [cytosol] + 12-hydroperoxyeicosatetraenoate-glyceryl-ester [cytosol] + 12-hydroxy-13-O-D-glucuronoside-octadec-(9Z)-enoate [cytosol] + 12-hydroxy-13-O-D-glucuronoside-octadec-(9Z)-enoate [endoplasmic reticulum] + 12-hydroxy-arachidonate [endoplasmic reticulum] + 12-O-D-glucuronoside-13-hydroxyoctadec-(9Z)-enoate [cytosol] + 12-O-D-glucuronoside-13-hydroxyoctadec-(9Z)-enoate [endoplasmic reticulum] + 12-oxo-10,11-dihydro-20-COOH-LTB4 [cytosol] + 12-oxo-10,11-dihydro-20-COOH-LTB4 [endoplasmic reticulum] + 12-oxo-c-LTB3 [endoplasmic reticulum] + 12-oxoETE [cytosol] + 13(S)-HODE [cytosol] + 13,14-dihydro-15-keto-PGD2 [cytosol] + 13,14-dihydro-lipoxin A4 [cytosol] + 13-cis-retinoyl-beta-D-glucuronide [endoplasmic reticulum] + 13-HETE [cytosol] + 14,15-DHET [cytosol] + 14,15-EET [endoplasmic reticulum] + 15(S)-HEPE [cytosol] + 15(S)-HETrE [cytosol] + 15-deoxy-delta-12,14-PGD2 [cytosol] + 15-deoxy-delta-12,14-PGJ2 [cytosol] + 15-deoxy-PGD2 [cytosol] + 15-epi-lipoxin A4 [cytosol] + 15-epi-lipoxin A4 [peroxisome] + 15-epi-lipoxin A4 [endoplasmic reticulum] + 15-epi-lipoxin A5 [cytosol] + 15-epi-lipoxin A5 [peroxisome] + 15-epi-lipoxin A5 [endoplasmic reticulum] + 15-epi-lipoxin B4 [cytosol] + 15-epi-lipoxin B4 [peroxisome] + 15-epi-lipoxin B4 [endoplasmic reticulum] + 15-epi-lipoxin B5 [cytosol] + 15-epi-lipoxin B5 [peroxisome] + 15-epi-lipoxin B5 [endoplasmic reticulum] + 15-keto-prostaglandin F2alpha [cytosol] + 15-oxo-prostaglandin E2-glyceryl ester [cytosol] + 16(R)-HETE [cytosol] + 16,18-oxo-18-CoA-dinor-LTE4 [peroxisome] + 17-HETE [cytosol] + 18-COOH-LTB4 [mitochondria] + 18-COOH-LTE4 [peroxisome] + 18-HETE [cytosol] + 18-hydroxy-arachidonate [endoplasmic reticulum] + 19(S)-HETE [cytosol] + 20-hydroxy-5S-HETE [cytosol] + 20-hydroxy-LTB5 [cytosol] + 20-hydroxy-LTB5 [endoplasmic reticulum] + 20-OH-hepoxilin A3 [cytosol] + 20-OH-hepoxilin A3 [endoplasmic reticulum] + 20-trihydroxy-LTB4 [cytosol] + 3(S),10(R)-OH-octadeca-6-trans-4,12-cis-trienoate [mitochondria] + 3(S),10(R)-OH-octadeca-6-trans-4,12-cis-trienoate [peroxisome] + 5(S),6(S)-epoxy-15(R)-HEPE [nucleus] + 5(S)-HEPE [peroxisome] + 5(S)-HpEPE [nucleus] + 5,12,18R-TriHEPE [cytosol] + 5,12,20-TriHETE [cytosol] + 5,12-dihydroxy-(6E)-LTB5 [cytosol] + 5,15-DiHETE [cytosol] + 5,6-DHET [cytosol] + 5,6-EET [endoplasmic reticulum] + 5,6-epoxy-(8Z)-tetradecenoic acid [cytosol] + 5-oxo-12(R)-hydroxy-eicosa-(8E,10E,14Z)-trienoyl-CoA [cytosol] + 5-oxo-12(R)-hydroxy-eicosa-(8E,10E,14Z)-trienoyl-CoA [endoplasmic reticulum] + 5-oxo-12(S)-hydroxy-eicosa-(8E,10E,14Z)-trienoyl-CoA [cytosol] + 5-oxo-12(S)-hydroxy-eicosa-(8E,10E,14Z)-trienoyl-CoA [endoplasmic reticulum] + 6,7-dihydro-12-epi-LTB4 [cytosol] + 6,7-dihydro-12-epi-LTB4 [mitochondria] + 6,7-dihydro-12-epi-LTB4 [peroxisome] + 6,7-dihydro-LTB4 [cytosol] + 6,7-dihydro-LTB4 [mitochondria] + 6,7-dihydro-LTB4 [peroxisome] + 6,7-dihydro-LTB4 [endoplasmic reticulum] + 6-oxo-prostaglandin E1 [cytosol] + 6-oxo-prostaglandin F1alpha [endoplasmic reticulum] + 6-trans-12-epi-LTB4 [cytosol] + 6-trans-12-epi-LTB4 [mitochondria] + 6-trans-12-epi-LTB4 [peroxisome] + 6-trans-LTB4 [cytosol] + 6-trans-LTB4 [mitochondria] + 6-trans-LTB4 [peroxisome] + 7-HETE [cytosol] + 8(S)-HETE [cytosol] + 8,9-DHET [cytosol] + 8,9-EET [endoplasmic reticulum] + 8,9-epoxy-(5Z)-tetradecenoic acid [cytosol] + 8-HETE [cytosol] + 9-HETE [cytosol] + hepoxilin A3-c [cytosol] + hepoxilin A3-c [peroxisome] + leukotriene D5 [cytosol] + lipoxin A4 [nucleus] + lipoxin A4 [peroxisome] + lipoxin A4 [endoplasmic reticulum] + lipoxin B4 [peroxisome] + lipoxin B4 [endoplasmic reticulum] + malonic-dialdehyde [cytosol] + N-acetyl-LTE4 [cytosol] + N-acetyl-LTE4 [nucleus] + omega-carboxy-trinor-LTB4 [mitochondria] + omega-carboxy-trinor-LTB4 [peroxisome] + prostaglandin E2 [endoplasmic reticulum] + prostaglandin E3 [nucleus] + prostaglandin H1 [endoplasmic reticulum] + prostaglandin J2 [endoplasmic reticulum] + prostaglandin-PGB2-glyceryl ester [cytosol] + prostaglandin-PGE2-1-glyceryl ester [cytosol] + prostaglandin-PGE2-3-glyceryl ester [cytosol] + S-(11-hydroxy-9-deoxy-delta12-PGD2)-glutathione [cytosol] + S-(11-OH-9-deoxy-delta9,12-PGD2)-glutathione [cytosol] + S-(PGA1)-glutathione [cytosol] + S-(PGA2)-glutathione [cytosol] + S-(PGJ2)-glutathione [cytosol] + trioxilin A3 [cytosol] + trioxilin A3 [peroxisome] + trioxilin A3 [endoplasmic reticulum] + trioxilin B3 [cytosol] → arachidonate derivatives [extracellular]. MAR00036, no gene assigned.
- 16alpha-hydroxyestrone [cytosol] + 16alpha-hydroxyestrone [endoplasmic reticulum] + 19-hydroxytestosterone [endoplasmic reticulum] + 21-hydroxyallopregnanolone [cytosol] + 27alpha-hydroxy-7-dehydrocholesterol [cytosol] + 2-hydroxy-17beta-estradiol-1-S-glutathione [cytosol] + 2-hydroxy-17beta-estradiol-1-S-glutathione [mitochondria] + 2-hydroxy-17beta-estradiol-1-S-glutathione [peroxisome] + 2-hydroxy-17beta-estradiol-1-S-glutathione [endoplasmic reticulum] + 2-hydroxy-17beta-estradiol-4-S-glutathione [cytosol] + 2-hydroxy-17beta-estradiol-4-S-glutathione [mitochondria] + 2-hydroxy-17beta-estradiol-4-S-glutathione [peroxisome] + 2-hydroxy-17beta-estradiol-4-S-glutathione [endoplasmic reticulum] + 2-hydroxy-3-methoxy-17beta-estradiol [cytosol] + 2-hydroxy-3-methoxyestrone [cytosol] + 2-hydroxyestradiol-17beta [lysosome] + 2-hydroxyestradiol-17beta [endoplasmic reticulum] + 2-hydroxyestrone-1-S-glutathione [cytosol] + 2-hydroxyestrone-1-S-glutathione [mitochondria] + 2-hydroxyestrone-1-S-glutathione [peroxisome] + 2-hydroxyestrone-1-S-glutathione [endoplasmic reticulum] + 2-hydroxyestrone-4-S-glutathione [cytosol] + 2-hydroxyestrone-4-S-glutathione [mitochondria] + 2-hydroxyestrone-4-S-glutathione [peroxisome] + 2-hydroxyestrone-4-S-glutathione [endoplasmic reticulum] + 2-methoxyestradiol-17beta [cytosol] + 2-methoxyestrone [cytosol] + 2-methoxyestrone [endoplasmic reticulum] + 3alpha,7alpha,12alpha,25-tetrahydroxy-5beta-cholestane-24-one [endoplasmic reticulum] + 3alpha-hydroxy-5alpha-pregnan-20-one [cytosol] + 3-monoiodo-L-thyronine [endoplasmic reticulum] + 3-O-methyldopa [cytosol] + 4-(2-amino-3-hydroxyphenyl)-4-oxobutanoic acid-O-glucoside [cytosol] + 4-(methylnitrosamino)-1-(1-oxido-3-pyridinyl)-1-butanone [cytosol] + 4,6,7-trihydroxy-1,2,3,4-tetrahydroisoquinoline [cytosol] + 4,6-dihydroxyquinoline [cytosol] + 4,8-dihydroxyquinoline [cytosol] + 4-hydroxy-17beta-estradiol-2-S-glutathione [cytosol] + 4-hydroxy-17beta-estradiol-2-S-glutathione [mitochondria] + 4-hydroxy-17beta-estradiol-2-S-glutathione [peroxisome] + 4-hydroxy-17beta-estradiol-2-S-glutathione [endoplasmic reticulum] + 4-hydroxy-2-nonenal [cytosol] + 4-hydroxyestrone-2-S-glutathione [cytosol] + 4-hydroxyestrone-2-S-glutathione [mitochondria] + 4-hydroxyestrone-2-S-glutathione [peroxisome] + 4-hydroxyestrone-2-S-glutathione [endoplasmic reticulum] + 4-methoxy-17beta-estradiol [cytosol] + 4-methoxyestrone [cytosol] + estrone-2,3-semiquinone [endoplasmic reticulum] + estrone-3,4-semiquinone [endoplasmic reticulum] + methaneselenol [cytosol] → steroids [extracellular]. MAR00037, no gene assigned.
- 0.0721 glycyl-tRNA(gly) + 0.0801 L-alanyl-tRNA(ala) + 0.0512 L-arginyl-tRNA(arg) + 0.0375 L-asparaginyl-tRNA(asn) + 0.0556 L-aspartyl-tRNA(asp) + 0.0183 L-cysteinyl-tRNA(cys) + 0.0428 L-glutaminyl-tRNA(gln) + 0.0783 L-glutamyl-tRNA(glu) + 0.0228 L-histidyl-tRNA(his) + 0.0442 L-isoleucyl-tRNA(ile) + 0.0911 L-leucyl-tRNA(leu) + 0.0719 L-lysyl-tRNA(lys) + 0.0222 L-methionyl-tRNA(met) + 0.0368 L-phenylalanyl-tRNA(phe) + 0.051 L-prolyl-tRNA(pro) + 0.0661 L-seryl-tRNA(ser) + 0.0535 L-threonyl-tRNA(thr) + 0.0098 L-tryptophanyl-tRNA(trp) + 0.0281 L-tyrosyl-tRNA(tyr) + 0.0667 L-valyl-tRNA(val) → 0.0801 tRNA(ala) + 0.0512 tRNA(arg) + 0.0375 tRNA(asn) + 0.0556 tRNA(asp) + 0.0183 tRNA(cys) + 0.0428 tRNA(gln) + 0.0783 tRNA(glu) + 0.0721 tRNA(gly) + 0.0228 tRNA(his) + 0.0442 tRNA(ile) + 0.0911 tRNA(leu) + 0.0719 tRNA(lys) + 0.0222 tRNA(met) + 0.0368 tRNA(phe) + 0.051 tRNA(pro) + 0.0661 tRNA(ser) + 0.0535 tRNA(thr) + 0.0098 tRNA(trp) + 0.0281 tRNA(tyr) + 0.0667 tRNA(val) + protein pool biomass in the cytosol. Protein pool for biomass reaction, no gene assigned.
- 45 ATP [cytosol] + 0.0267 DNA [nucleus] + 45 H2O [cytosol] + 0.1124 RNA [cytosol] + 0.4062 glycogen [cytosol] + 0.0012 cofactor pool biomass [cytosol] + 5.3375 protein pool biomass [cytosol] + 0.2212 lipid pool biomass [cytosol] + 0.4835 metabolite pool biomass [cytosol] → 45 H+ [cytosol] + 45 Pi [cytosol] + biomass [cytosol]. Generic human cell biomass reaction, no gene assigned.
- 0.1155 cholesterol + 0.0115 cholesterol-ester pool + 0.0205 CL pool + 0.5029 PC-LD pool + 0.1905 PE-LD pool + 0.0692 PI pool + 0.019 PS-LD pool + 0.0613 SM pool + 0.0096 PG-CL pool → lipid pool biomass in the cytosol. Lipid pool for biomass reaction, no gene assigned.
- 0.0043 (S)-dihydroorotate + 0.0014 2,3-bisphospho-D-glycerate + 0.0022 3-phospho-D-glycerate + 0.0025 3-phosphoserine + 0.0002 acetyl-CoA + 0.0033 ADP + 0.0046 AKG + 0.0404 alanine + 0.0002 AMP + 0.0015 arginine + 0.0012 asparagine + 0.0865 aspartate + 0.0271 ATP + 0.0034 citrate + 0.0234 CoA + 0.0052 CTP + 0.0005 cysteine + 0.0001 dAMP + 0.0002 dCMP + 0.0094 DHAP + 0.0088 fructose-1,6-bisphosphate + 0.0006 fructose-6-phosphate + 0.0028 fumarate + 0.0008 GAP + 0.0002 GDP + 0.0039 glucose-6-phosphate + 0.3694 glutamate + 0.0998 glutamine + 0.0215 glycine + 0.0001 GMP + 0.0179 GSH + 0.0001 GSSG + 0.0039 GTP + 0.0024 histidine + 0.0002 isocitrate + 0.0102 isoleucine + 0.0102 leucine + 0.0029 lysine + 0.0081 malate + 0.0037 methionine + 0.0029 NAD+ + 0.0004 NADH + 0.0002 NADP+ + 0.0004 NADPH + 0.0049 phenylalanine + 0.0102 phenylpyruvate + 0.0071 proline + 0.034 pyruvate + 0.0002 ribose-5-phosphate + 0.0282 serine + 0.0388 threonine + 0.001 tryptophan + 0.0054 tyrosine + 0.0008 UDP + 0.0088 UDP-glucose + 0.0006 UDP-glucuronate + 0.052 UDP-N-acetylglucosamine + 0.0102 UTP + 0.0088 valine → metabolite pool biomass in the cytosol. Small metabolite pool for biomass reaction, no gene assigned.
- 0.0345 11-cis-retinol [cytosol] + 0.0172 18-hydroxy-all-trans-retinoate [cytosol] + 0.0172 18-hydroxy-all-trans-retinoate [endoplasmic reticulum] + 0.0172 24-oxo-1alpha,23,25-trihydroxyvitamin D3 [cytosol] + 0.0172 24-oxo-1alpha,23,25-trihydroxyvitamin D3 [mitochondria] + 0.0172 25-hydroxyvitamin D3-26,23-lactone [cytosol] + 0.0172 25-hydroxyvitamin D3-26,23-lactone [mitochondria] + 0.0345 3-carboxy-alpha-chromanol [cytosol] + 0.0172 4-hydroxyvitamin A1 [cytosol] + 0.0172 4-hydroxyvitamin A1 [endoplasmic reticulum] + 0.0172 4-OH-13-cis-retinal [cytosol] + 0.0172 4-OH-13-cis-retinal [endoplasmic reticulum] + 0.0172 4-OH-retinal [cytosol] + 0.0172 4-OH-retinal [endoplasmic reticulum] + 0.0345 4-oxo-13-cis-retinoate [endoplasmic reticulum] + 0.0172 4-oxo-9-cis-retinal [cytosol] + 0.0172 4-oxo-9-cis-retinal [endoplasmic reticulum] + 0.0172 4-oxo-9-cis-retinoyl-beta-glucuronide [cytosol] + 0.0172 4-oxo-9-cis-retinoyl-beta-glucuronide [endoplasmic reticulum] + 0.0172 4-oxo-all-trans-retinoate [cytosol] + 0.0172 4-oxo-all-trans-retinoate [endoplasmic reticulum] + 0.0345 4-oxoretinol [cytosol] + 0.0345 5,8-epoxy-13-cis-retinoate [cytosol] + 0.0345 9-cis-retinol [cytosol] + 0.0345 biotin [cytosol] + 0.0345 cobamide-coenzyme [mitochondria] + 0.0345 FADH2 [cytosol] + 0.0345 gamma-CEHC-glucuronide [cytosol] + 0.0345 heme [mitochondria] + 0.0345 L-carnitine [cytosol] + 0.0345 lipoic acid [cytosol] + 0.0345 N-retinylidene-N-retinylethanolamine [cytosol] + 0.0345 pyridoxal-phosphate [cytosol] + 0.0345 riboflavin [cytosol] + 0.0345 tetrahydrobiopterin [cytosol] + 0.0345 THF [cytosol] + 0.0345 thiamin-PP [cytosol] + 0.0345 ubiquinol [mitochondria] → cofactor pool biomass [cytosol]. Cofactors and vitamins pool for biomass reaction, no gene assigned.

Subsystem: Artificial reactions